AGORA2 Eubacterium rectale ERR1204052: Urea cycle
Organism: Eubacterium rectale ERR1204052
6 reactions and 5 genes.

1. N-acetylglutamate synthase (ACGS), EC 2.3.1.1
   Acetyl-CoA + L-glutamate => N-acetyl-L-glutamate(2-) + CoA + H+  (cytosol)
   Genes: ERR1204052.contigs.RAST.CDS.2531

2. N-acetyl-g-glutamyl-phosphate reductase (AGPR), EC 1.2.1.38
   2-acetamido-5-oxopentanoate + NADP+ + phosphate <=> N-acetyl-L-gamma-glutamyl phosphate(3-) + H+ + NADPH  (cytosol)
   Genes: ERR1204052.contigs.RAST.CDS.705

3. L-Glutamate 5-Semialdehyde Dehydratase (Spontaneous) (G5SADs)
   L-Glutamate 5-semialdehyde => 1-Pyrroline-5-carboxylate + H2O + H+  (cytosol)

4. ornithine carbamoyltransferase (OCBT), EC 2.1.3.3
   Carbamoyl phosphate + Ornithine <=> L-citrulline + H+ + phosphate  (cytosol)
   Genes: ERR1204052.contigs.RAST.CDS.2607

5. Ornithine Decarboxylase (ORNDC), EC 4.1.1.17
   H+ + Ornithine => CO2 + Putrescine  (cytosol)
   Genes: ERR1204052.contigs.RAST.CDS.1092

6. Spermidine Synthase (SPMS), EC 2.5.1.16
   S-Adenosylmethioninamine + Putrescine => 5-Methylthioadenosine + H+ + Spermidine  (cytosol)
   Genes: ERR1204052.contigs.RAST.CDS.502

Genes: ERR1204052.contigs.RAST.CDS.2531, ERR1204052.contigs.RAST.CDS.705, ERR1204052.contigs.RAST.CDS.2607, ERR1204052.contigs.RAST.CDS.1092, ERR1204052.contigs.RAST.CDS.502